iYLI647 (erik40021/Modeling_iGEM): Galactose metabolism
Organism: an organism or community that the file does not name
10 reactions.

- H2O + Epimelibiose ⇌ D_Galactose + D_Mannose in the cytoplasm. Epimelibiose galactohydrolase (EC 3.2.1.22), no gene assigned.
- H2O + 1 alpha D Galactosyl myo inositol ⇌ D_Galactose + myo in the cytoplasm. 1 alpha D Galactosyl myo inositol galactohydrolase (EC 3.2.1.22), no gene assigned.
- ATP + D_Galactose → H + ADP + alpha D Galactose 1 phosphate in the cytoplasm. galactokinase, no gene assigned.
- H + UTP + alpha D Galactose 1 phosphate → Diphosphate + UDPgalactose in the cytoplasm. galactose 1 phosphate uridylyltransferase (EC 2.7.7.10, 2.7.7.64), no gene assigned.
- UDPglucose ⇌ UDPgalactose in the cytoplasm. UDPglucose 4 epimerase (EC 5.1.3.2), no gene assigned.
- UDPglucose + alpha D Galactose 1 phosphate → UDPgalactose + D Glucose 1 phosphate in the cytoplasm. UDPglucose hexose 1 phosphate uridylyltransferase (EC 2.7.7.12), no gene assigned.
- H + UTP + D Glucose 1 phosphate ⇌ UDPglucose + Diphosphate in the cytoplasm. UTP glucose 1 phosphate uridylyltransferase, no gene assigned.
- H2O + Galactosylglycerol ⇌ Glycerol + D_Galactose in the cytoplasm. Galactosylglycerol galactohydrolase (EC 3.2.1.22), no gene assigned.
- H2O + Melibiose → D_Glucose + D_Galactose in the cytoplasm. a galactosidase melibiose (EC 3.2.1.22), no gene assigned.
- H2O + Maltose → 2 D_Glucose in the cytoplasm. alpha glucosidase (EC 3.2.1.20), no gene assigned.